Tryptophan metabolism in Streptococcus mutans TCI 222
Subsystem of AGORA2 Streptococcus mutans TCI 222, a genome-scale metabolic model of Streptococcus mutans TCI 222, version 2.01. It holds 15 reactions and 14 genes.

1. 5-Hydroxy-L-Tryptophan Decarboxy-Lyase, EC 4.1.1.28
   5-hydroxy-L-tryptophan + proton => Carbon dioxide + Serotonin  (cytosol)
   Genes: ppc or KA9_RS0103155

2. 5-Hydroxykynurenamine Decarboxy-Lyase, EC 4.1.1.28
   5-hydroxykynurenine + proton => 5-Hydroxykynurenamine + Carbon dioxide  (cytosol)
   Genes: KA9_RS0103155 or ppc

3. Acetyl Coenzyme A C-Acetyltransferase, EC 2.3.1.9
   2 Acetyl-CoA <=> Acetoacetyl-CoA + Coenzyme A  (cytosol)

4. anthranilate synthase, EC 4.1.3.27
   chorismate + L-glutamine => anthranilate + L-glutamate + proton + Pyruvate  (cytosol)
   Genes: KA9_RS0102365 and KA9_RS0102370

5. anthranilate phosphoribosyltransferase, EC 2.4.2.18
   anthranilate + 5-Phospho-alpha-D-ribose 1-diphosphate => Diphosphate + N-(5-Phospho-D-ribosyl)anthranilate  (cytosol)
   Genes: trpD or KA9_RS0102375

6. phosphoribosylanthranilate isomerase, EC 5.3.1.24
   N-(5-Phospho-D-ribosyl)anthranilate <=> 1-(2-Carboxyphenylamino)-1-deoxy-D-ribulose 5-phosphate  (cytosol)
   Genes: KA9_RS0102385

7. indole-3-glycerol-phosphate synthase, EC 4.1.1.48
   1-(2-Carboxyphenylamino)-1-deoxy-D-ribulose 5-phosphate + proton => C-(3-Indolyl)-glycerol 3-phosphate + Carbon dioxide + Water  (cytosol)
   Genes: KA9_RS0102380

8. tryptophan synthase (indoleglycerol phosphate), EC 4.2.1.20
   C-(3-Indolyl)-glycerol 3-phosphate + L-serine => Glyceraldehyde 3-phosphate + Water + L-tryptophan  (cytosol)
   Genes: KA9_RS0102390 and KA9_RS0102395

9. (1S,2R)-1-C-(indol-3-yl)glycerol 3-phosphate, EC 4.2.1.20
   C-(3-Indolyl)-glycerol 3-phosphate <=> Glyceraldehyde 3-phosphate + Indole  (cytosol)
   Genes: KA9_RS0102395 and KA9_RS0102390

10. tryptophan synthase (indole), EC 4.2.1.122, 4.2.1.20
   Indole + L-serine => Water + L-tryptophan  (cytosol)
   Genes: KA9_RS0102390 and KA9_RS0102395

11. L-Tryptophan Decarboxy-Lyase, EC 4.1.1.28
   proton + L-tryptophan => Carbon dioxide + Tryptamine  (cytosol)
   Genes: ppc or KA9_RS0103155

12. anthranilate synthase 2, EC 4.1.3.27
   chorismate + Ammonium => anthranilate + Water + proton + Pyruvate  (cytosol)
   Genes: KA9_RS0102370 and KA9_RS0102365

13. 5-(2-Formylethyl)-4,6-dihydroxypicolinate: NADP+ Oxidoreductase
   5-(beta-Formylethyl)-4,6-dihydroxypicolinate + Water + Nicotinamide adenine dinucleotide phosphate <=> 5-(beta-Carboxyethyl)-4,6-dihydroxypicolinate + 2 proton + Nicotinamide adenine dinucleotide phosphate - reduced  (cytosol)
   Genes: KA9_RS0104355 or I6L88_RS04405

14. 5-(2-Formylethyl)-4,6-dihydroxypicolinate: NAD+ Oxidoreductase
   5-(beta-Formylethyl)-4,6-dihydroxypicolinate + Water + Nicotinamide adenine dinucleotide <=> 5-(beta-Carboxyethyl)-4,6-dihydroxypicolinate + 2 proton + Nicotinamide adenine dinucleotide - reduced  (cytosol)
   Genes: KA9_RS0104355 or I6L88_RS04405

15. 3-Hydroxy-L-glutamate 1-carboxy-lyase
   3-Hydroxy-L-glutamate + proton <=> 4-Amino-3-hydroxybutanoate + Carbon dioxide  (cytosol)
   Genes: KA9_RS0100635 or WP_019317596.1